Pathway: Inositol phosphate metabolism - Campylobacter jejuni subsp. jejuni 00-2544
KEGG pathway cjen00562
Organism: Campylobacter jejuni subsp. jejuni 00-2544 (Prokaryotes > Bacteria > Campylobacterota > Campylobacter)
Genes are placed on KEGG's reference pathway by orthology. The organism may not use every step.
Class: Metabolism > Carbohydrate metabolism

Reactions:
  1D-myo-Inositol 3-phosphate => myo-Inositol. 1D-myo-Inositol 3-phosphate + H2O <=> myo-Inositol + Orthophosphate (R01187, EC 3.1.3.25). Catalysed by myo-inositol-1(or 4)-monophosphatase: N755_00120.
  Inositol 1-phosphate => myo-Inositol. Inositol 1-phosphate + H2O <=> myo-Inositol + Orthophosphate (R01185, EC 3.1.3.25). Catalysed by myo-inositol-1(or 4)-monophosphatase: N755_00120.
  Glycerone phosphate => D-Glyceraldehyde 3-phosphate. D-Glyceraldehyde 3-phosphate <=> Glycerone phosphate (R01015, EC 5.3.1.1). Catalysed by triosephosphate isomerase (TIM): N755_01435.
  myo-Inositol 4-phosphate => myo-Inositol. myo-Inositol 4-phosphate + H2O <=> myo-Inositol + Orthophosphate (R01186, EC 3.1.3.25). Catalysed by myo-inositol-1(or 4)-monophosphatase: N755_00120.
